# Cardiolipin Biosynthesis CL(i-15:0/i-17:0/18:2(9Z,11Z)/20:0) (PW477707)

Organism: Homo sapiens
Category: Metabolic

## Summary
Cardiolipin (CL) is an important component of the inner mitochondrial membrane where it constitutes about 20% of the total lipid composition. It is essential for the optimal function of numerous enzymes that are involved in mitochondrial energy metabolism (Wikipedia). Cardiolipin biosynthesis occurs mainly in the mitochondria, but there also exists an alternative synthesis route for CDP-diacylglycerol that takes place in the endoplasmic reticulum. This second route may supplement this pathway. All membrane-localized enzymes are coloured dark green in the image. First, dihydroxyacetone phosphate (or glycerone phosphate) from glycolysis is used by the cytosolic enzyme glycerol-3-phosphate dehydrogenase [NAD(+)] to synthesize sn-glycerol 3-phosphate. Second, the mitochondrial outer membrane enzyme glycerol-3-phosphate acyltransferase esterifies an acyl-group to the sn-1 position of sn-glycerol 3-phosphate to form 1-acyl-sn-glycerol 3-phosphate (lysophosphatidic acid or LPA). Third, the enzyme 1-acyl-sn-glycerol-3-phosphate acyltransferase converts LPA into phosphatidic acid (PA or 1,2-diacyl-sn-glycerol 3-phosphate) by esterifying an acyl-group to the sn-2 position of the glycerol backbone. PA is then transferred to the inner mitochondrial membrane to continue cardiolipin synthesis. Fourth, magnesium-dependent phosphatidate cytidylyltransferase catalyzes the conversion of PA into CDP-diacylglycerol. Fifth, CDP-diacylglycerol--glycerol-3-phosphate 3-phosphatidyltransferase synthesizes phosphatidylglycerophosphate (PGP). Sixth, phosphatidylglycerophosphatase and protein-tyrosine phosphatase dephosphorylates PGP to form phosphatidylglycerol (PG). Last, cardiolipin synthase catalyzes the synthesis of cardiolipin by transferring a phosphatidyl group from a second CDP-diacylglycerol to PG. It requires a divalent metal cation cofactor.

## Proteins
Glycerol-3-phosphate dehydrogenase [NAD(+)], cytoplasmic (GPD1, P21695); 1-Acyl-sn-glycerol-3-phosphate acyltransferase epsilon (AGPAT5, Q9NUQ2); Phosphatidate cytidylyltransferase 2 (CDS2, O95674); CDP-diacylglycerol--glycerol-3-phosphate 3-phosphatidyltransferase, mitochondrial (PGS1, Q32NB8); Phosphatidylglycerophosphatase and protein-tyrosine phosphatase 1 (PTPMT1, Q8WUK0); Cardiolipin synthase (CRLS1, Q9UJA2); Glycerol-3-phosphate acyltransferase

## Genes in the diagram
GPAM

## Metabolites
CDP-DG(i-15:0/i-17:0); Coenzyme A; Cytidine monophosphate; Cytidine triphosphate; Dihydroxyacetone phosphate; Glycerol 3-phosphate; Hydrogen Ion; Isoheptadecanoyl-CoA; Isopentadecanoyl-CoA; LysoPA(i-15:0/0:0); NAD; NADH; PA(i-15:0/i-17:0); PG(16:0/16:0); Phosphate; Pyrophosphate; Water

## Reactions among these elements
1. Dihydroxyacetone phosphate + NADH => Glycerol 3-phosphate + NAD; catalysed by Glycerol-3-phosphate dehydrogenase [NAD(+)], cytoplasmic (GPD1)
2. Isopentadecanoyl-CoA + Glycerol 3-phosphate => Coenzyme A + LysoPA(i-15:0/0:0); catalysed by Glycerol-3-phosphate acyltransferase

## References
PMID 16678169, PMID 21173190, PMID 22409430, PMID 16460752